A KEGG organism pathway
Organism: Leucobacter aridicollis (Prokaryotes > Bacteria > Actinomycetota > Leucobacter)
The steps and any description are KEGG's general ones. This genome's genes are matched to them by orthology.

Reaction sequence 1
1. ADP => dADP. dADP + Thioredoxin disulfide + H2O <=> Thioredoxin + ADP (R02017, EC 1.17.4.1). Catalysed by ribonucleoside-diphosphate reductase alpha chain: nrdE (KI794_14820); ribonucleoside-diphosphate reductase beta chain: nrdF (KI794_14795).
2. dADP <=> dATP. ATP + dADP <=> ADP + dATP (R01137, EC 2.7.4.6). Catalysed by nucleoside-diphosphate kinase: ndk (KI794_07820).
3. New starting compound: GDP => dGDP. dGDP + Thioredoxin disulfide + H2O <=> GDP + Thioredoxin (R02019, EC 1.17.4.1). Catalysed by ribonucleoside-diphosphate reductase alpha chain: nrdE; ribonucleoside-diphosphate reductase beta chain: nrdF.
4. dGDP <=> dGTP. ATP + dGDP <=> ADP + dGTP (R01857, EC 2.7.4.6). Catalysed by nucleoside-diphosphate kinase: ndk.
5. New starting compound: CDP => dCDP. dCDP + Thioredoxin disulfide + H2O <=> Thioredoxin + CDP (R02024, EC 1.17.4.1). Catalysed by ribonucleoside-diphosphate reductase alpha chain: nrdE; ribonucleoside-diphosphate reductase beta chain: nrdF.
6. dCDP <=> dCTP. ATP + dCDP <=> ADP + dCTP (R02326, EC 2.7.4.6). Catalysed by nucleoside-diphosphate kinase: ndk.
7. New starting compound: UDP <=> dUDP. dUDP + Thioredoxin disulfide + H2O <=> Thioredoxin + UDP (R02018, EC 1.17.4.1). Catalysed by ribonucleoside-diphosphate reductase alpha chain: nrdE; ribonucleoside-diphosphate reductase beta chain: nrdF.
8. dUDP <=> dUTP. ATP + dUDP <=> ADP + dUTP (R02331, EC 2.7.4.6). Catalysed by nucleoside-diphosphate kinase: ndk.

Reaction sequence 2
1. IMP => Xanthosine 5'-phosphate. IMP + NAD+ + H2O <=> Xanthosine 5'-phosphate + NADH + H+ (R01130, EC 1.1.1.205). Catalysed by IMP dehydrogenase: guaB (KI794_05240), KI794_05255.
2. Xanthosine 5'-phosphate => GMP. ATP + Xanthosine 5'-phosphate + Ammonia <=> AMP + Diphosphate + GMP (R01230, EC 6.3.5.2). Catalysed by GMP synthase (glutamine-hydrolysing): guaA (KI794_05270), KI794_11850. Alternatively: ATP + Xanthosine 5'-phosphate + L-Glutamine + H2O <=> AMP + Diphosphate + GMP + L-Glutamate (R01231, EC 6.3.5.2). Catalysed by GMP synthase (glutamine-hydrolysing): guaA, KI794_11850.
3. GMP <=> GDP. ATP + GMP <=> ADP + GDP (R00332, EC 2.7.4.8). Catalysed by guanylate kinase: gmk (KI794_08330).
4. GDP <=> GTP. ATP + GDP <=> ADP + GTP (R00330, EC 2.7.4.6). Catalysed by nucleoside-diphosphate kinase: ndk.

Reaction sequence 3
1. UMP <=> UDP. ATP + UMP <=> ADP + UDP (R00158, EC 2.7.4.22). Catalysed by uridylate kinase: pyrH (KI794_09765).
2. UDP <=> UTP. ATP + UDP <=> ADP + UTP (R00156, EC 2.7.4.6). Catalysed by nucleoside-diphosphate kinase: ndk.
3. UTP => CTP. ATP + UTP + Ammonia <=> ADP + Orthophosphate + CTP (R00571, EC 6.3.4.2). Catalysed by CTP synthase: KI794_02925. Alternatively: ATP + UTP + L-Glutamine + H2O <=> ADP + Orthophosphate + CTP + L-Glutamate (R00573, EC 6.3.4.2). Catalysed by CTP synthase: KI794_02925.
4. CTP <=> CDP. ATP + CDP <=> ADP + CTP (R00570, EC 2.7.4.6). Catalysed by nucleoside-diphosphate kinase: ndk.

Reaction sequence 4
1. IMP => N6-(1,2-Dicarboxyethyl)-AMP. GTP + IMP + L-Aspartate <=> GDP + Orthophosphate + N6-(1,2-Dicarboxyethyl)-AMP (R01135, EC 6.3.4.4). Catalysed by adenylosuccinate synthase: KI794_15525.
2. N6-(1,2-Dicarboxyethyl)-AMP => AMP. N6-(1,2-Dicarboxyethyl)-AMP <=> Fumarate + AMP (R01083, EC 4.3.2.2). Catalysed by adenylosuccinate lyase: purB (KI794_16090).
3. AMP <=> ADP. ATP + AMP <=> 2 ADP (R00127, EC 2.7.4.3). Catalysed by adenylate kinase: KI794_05075.
4. ADP <=> ATP. ATP + NDP <=> ADP + Nucleoside triphosphate (R00331, EC 2.7.4.6). Catalysed by nucleoside-diphosphate kinase: ndk.

Reaction sequence 5 (genes listed for only part of it)
1. UDP <=> dUDP. Reaction R02018 (nrdE, nrdF), as in step 7 of reaction sequence 1.
2. dUDP <=> dUTP. Reaction R02331 (ndk), as in step 8 of reaction sequence 1.
3. dUTP => dUMP. dUTP + H2O <=> dUMP + Diphosphate (R02100, EC 3.6.1.23). Catalysed by dUTP diphosphatase: dut (KI794_08095).
4. dUMP => dTMP. dUMP + 5,10-Methylenetetrahydrofolate <=> Dihydrofolate + dTMP (R02101, EC 2.1.1.45). Catalysed by thymidylate synthase: KI794_11010.
5. dTMP => dTDP. Reaction R02094. No gene is listed for this step.
6. dTDP <=> dTTP. ATP + dTDP <=> ADP + dTTP (R02093, EC 2.7.4.6). Catalysed by nucleoside-diphosphate kinase: ndk.

Reaction sequence 6 (genes listed for only part of it)
1. GMP => Guanosine. GMP + H2O <=> Guanosine + Orthophosphate (R01227, EC 3.1.3.5). Catalysed by 5'-nucleotidase: KI794_00805.
2. Guanosine <=> Guanine. Guanosine + Orthophosphate <=> Guanine + alpha-D-Ribose 1-phosphate (R02147, EC 2.4.2.1). Catalysed by purine-nucleoside phosphorylase: KI794_01300.
3. Guanine => Xanthine. Reaction R01676. No gene is listed for this step.
4. Xanthine => Urate. Reaction R02103 or R02107. No gene is listed for this step.

Further reactions
* IMP => Inosine. IMP + H2O <=> Inosine + Orthophosphate (R01126, EC 3.1.3.5). Catalysed by 5'-nucleotidase: KI794_00805.
* AMP => Adenosine. AMP + H2O <=> Adenosine + Orthophosphate (R00183, EC 3.1.3.5). Catalysed by 5'-nucleotidase: KI794_00805.
* Inosine <=> Hypoxanthine. Inosine + Orthophosphate <=> Hypoxanthine + alpha-D-Ribose 1-phosphate (R01863, EC 2.4.2.1). Catalysed by purine-nucleoside phosphorylase: KI794_01300.
* Adenine <=> AMP. AMP + Diphosphate <=> Adenine + 5-Phospho-alpha-D-ribose 1-diphosphate (R00190, EC 2.4.2.7). Catalysed by adenine phosphoribosyltransferase: KI794_00675.
* Hypoxanthine => IMP. IMP + Diphosphate <=> Hypoxanthine + 5-Phospho-alpha-D-ribose 1-diphosphate (R01132, EC 2.4.2.8). Catalysed by hypoxanthine phosphoribosyltransferase: hpt (KI794_12560).
* GMP => IMP. IMP + Ammonia + NADP+ <=> GMP + NADPH + H+ (R01134, EC 1.7.1.7). Catalysed by GMP reductase: KI794_06600.
* dGTP => Deoxyguanosine. dGTP + H2O <=> Deoxyguanosine + Triphosphate (R01856, EC 3.1.5.1). Catalysed by dGTPase: dgt (KI794_01485), KI794_07930.
* dGMP => Deoxyguanosine. dGMP + H2O <=> Deoxyguanosine + Orthophosphate (R01968, EC 3.1.3.5). Catalysed by 5'-nucleotidase: KI794_00805.
* Deoxyguanosine <=> Guanine. Deoxyguanosine + Orthophosphate <=> Guanine + 2-Deoxy-D-ribose 1-phosphate (R01969, EC 2.4.2.1). Catalysed by purine-nucleoside phosphorylase: KI794_01300.
* Guanine => GMP. GMP + Diphosphate <=> Guanine + 5-Phospho-alpha-D-ribose 1-diphosphate (R01229, EC 2.4.2.8). Catalysed by hypoxanthine phosphoribosyltransferase: hpt.
* dGMP <=> dGDP. ATP + dGMP <=> ADP + dGDP (R02090, EC 2.7.4.8). Catalysed by guanylate kinase: gmk.
* Uracil => UMP. UMP + Diphosphate <=> Uracil + 5-Phospho-alpha-D-ribose 1-diphosphate (R00966, EC 2.4.2.9). Catalysed by uracil phosphoribosyltransferase: upp (KI794_14155); pyrimidine operon attenuation protein / uracil phosphoribosyltransferase: pyrR (KI794_08365).
* UMP => Uridine. UMP + H2O <=> Uridine + Orthophosphate (R00963, EC 3.1.3.5). Catalysed by 5'-nucleotidase: KI794_00805.
* Uridine => Uracil. Uridine + H2O <=> Uracil + D-Ribose (R01080, EC 3.2.2.3). Catalysed by inosine/uridine nucleosidase: KI794_15680.
* Uridine <=> Uracil. Uridine + Orthophosphate <=> Uracil + alpha-D-Ribose 1-phosphate (R01876, EC 2.4.2.3). Catalysed by uridine phosphorylase: KI794_10090.
* CMP => Cytidine. CMP + H2O <=> Cytidine + Orthophosphate (R00511, EC 3.1.3.5). Catalysed by 5'-nucleotidase: KI794_00805.
* CMP <=> CDP. ATP + CMP <=> ADP + CDP (R00512, EC 2.7.4.25). Catalysed by CMP/dCMP kinase: cmk (KI794_03035).
* Cytidine => Uridine. Cytidine + H2O <=> Uridine + Ammonia (R01878, EC 3.5.4.5). Catalysed by cytidine deaminase: KI794_06145.
* dUMP => Deoxyuridine. dUMP + H2O <=> Deoxyuridine + Orthophosphate (R02102, EC 3.1.3.5). Catalysed by 5'-nucleotidase: KI794_00805.
* Deoxyuridine => dUMP. ATP + Deoxyuridine <=> ADP + dUMP (R02099, EC 2.7.1.21). Catalysed by thymidine kinase: KI794_15830.
* dCMP => Deoxycytidine. dCMP + H2O <=> Deoxycytidine + Orthophosphate (R01664, EC 3.1.3.5). Catalysed by 5'-nucleotidase: KI794_00805.
* dCMP <=> dCDP. ATP + dCMP <=> ADP + dCDP (R01665, EC 2.7.4.25). Catalysed by CMP/dCMP kinase: cmk.
* Deoxycytidine => Deoxyuridine. Deoxycytidine + H2O <=> Deoxyuridine + Ammonia (R02485, EC 3.5.4.5). Catalysed by cytidine deaminase: KI794_06145.
* dCTP => dUTP. dCTP + H2O <=> dUTP + Ammonia (R02325, EC 3.5.4.13). Catalysed by dCTP deaminase: KI794_15740.
* dTMP => Thymidine. dTMP + H2O <=> Thymidine + Orthophosphate (R01569, EC 3.1.3.5). Catalysed by 5'-nucleotidase: KI794_00805.
* Thymidine => dTMP. ATP + Thymidine <=> ADP + dTMP (R01567, EC 2.7.1.21). Catalysed by thymidine kinase: KI794_15830.
* Thymidine <=> Thymine. Thymidine + Orthophosphate <=> Thymine + 2-Deoxy-D-ribose 1-phosphate (R01570, EC 2.4.2.4). Catalysed by thymidine phosphorylase: KI794_06150.
* Inosine => Hypoxanthine. Inosine + H2O <=> Hypoxanthine + D-Ribose (R01770, EC 3.2.2.2). Catalysed by inosine/uridine nucleosidase: KI794_15680.
* Adenosine <=> Adenine. Adenosine + Orthophosphate <=> Adenine + alpha-D-Ribose 1-phosphate (R01561, EC 2.4.2.1). Catalysed by purine-nucleoside phosphorylase: KI794_01300.
* Xanthine => Xanthosine 5'-phosphate. Xanthosine 5'-phosphate + Diphosphate <=> Xanthine + 5-Phospho-alpha-D-ribose 1-diphosphate (R02142, EC 2.4.2.8). Catalysed by hypoxanthine phosphoribosyltransferase: hpt.
* Xanthosine 5'-phosphate => Xanthosine. Xanthosine 5'-phosphate + H2O <=> Xanthosine + Orthophosphate (R02719, EC 3.1.3.5). Catalysed by 5'-nucleotidase: KI794_00805.
* Xanthosine <=> Xanthine. Xanthosine + Orthophosphate <=> Xanthine + alpha-D-Ribose 1-phosphate (R02297, EC 2.4.2.1). Catalysed by purine-nucleoside phosphorylase: KI794_01300.
* XTP => Xanthosine 5'-phosphate. XTP + H2O <=> Xanthosine 5'-phosphate + Diphosphate (R02720, EC 3.6.1.66). Catalysed by XTP/dITP diphosphohydrolase: rdgB (KI794_09360).
* dIDP <=> dITP. ATP + dIDP <=> ADP + dITP (R03530, EC 2.7.4.6). Catalysed by nucleoside-diphosphate kinase: ndk.
* dITP => 2'-Deoxyinosine 5'-phosphate. dITP + H2O <=> 2'-Deoxyinosine 5'-phosphate + Diphosphate (R03531, EC 3.6.1.66). Catalysed by XTP/dITP diphosphohydrolase: rdgB.
* 2'-Deoxyinosine 5'-phosphate => Deoxyinosine. 2'-Deoxyinosine 5'-phosphate + H2O <=> Deoxyinosine + Orthophosphate (R12958, EC 3.1.3.5). Catalysed by 5'-nucleotidase: KI794_00805.
* Deoxyinosine <=> Hypoxanthine. Deoxyinosine + Orthophosphate <=> Hypoxanthine + 2-Deoxy-D-ribose 1-phosphate (R02748, EC 2.4.2.1). Catalysed by purine-nucleoside phosphorylase: KI794_01300.
* IDP <=> ITP. ATP + IDP <=> ADP + ITP (R00722, EC 2.7.4.6). Catalysed by nucleoside-diphosphate kinase: ndk.
* dAMP <=> dADP. ATP + dAMP <=> ADP + dADP (R01547, EC 2.7.4.3). Catalysed by adenylate kinase: KI794_05075.
* dAMP => Deoxyadenosine. dAMP + H2O <=> Deoxyadenosine + Orthophosphate (R02088, EC 3.1.3.5). Catalysed by 5'-nucleotidase: KI794_00805.
* Deoxyadenosine <=> Adenine. Deoxyadenosine + Orthophosphate <=> Adenine + 2-Deoxy-D-ribose 1-phosphate (R02557, EC 2.4.2.1). Catalysed by purine-nucleoside phosphorylase: KI794_01300.

The pathway described above: Nucleotide metabolism - Leucobacter aridicollis
KEGG pathway lari01232
Class: Pathway map

Modules complete in this genome
* Adenine ribonucleotide biosynthesis, IMP => ADP,ATP (M00049)
* Guanine ribonucleotide biosynthesis, IMP => GDP,GTP (M00050)
* Pyrimidine ribonucleotide biosynthesis, UMP => UDP/UTP,CDP/CTP (M00052)
* Deoxyribonucleotide biosynthesis, ADP/GDP/CDP/UDP => dATP/dGTP/dCTP/dUTP (M00053)
